Propanoate metabolism in Bacillus cereus AH676
Subsystem of AGORA2 Bacillus cereus AH676, a genome-scale metabolic model of Bacillus cereus AH676, version 2.01. It holds 14 reactions and 37 genes.

1. 2-Hydroxybutyrate:NAD+ Oxidoreductase, EC 1.1.1.27
   2-Hydroxybutyrate + NAD+ ⇌ 2-Oxobutanoate + H+ + NADH  (cytosol)
   Genes: WP_000820649.1 or BCERE0027_RS09085 or WP_000715321.1 or BCERE0027_RS23820 or BCERE0027_RS22870 or WP_000715339.1

2. 2-Oxobutanoate formate lyase, EC 2.3.1.54
   2-Oxobutanoate + CoA → Formate + Propanoyl-CoA  (cytosol)
   Genes: BCERE0027_RS02280

3. 2-Methylcitrate Synthase, EC 2.3.3.5
   H2O + Oxaloacetate + Propanoyl-CoA → 2-methylcitrate(3-) + CoA + H+  (cytosol)
   Genes: BCERE0027_RS10860 or BCERE0027_RS05460

4. 2-methylcitrate dehydratase, EC 4.2.1.79
   2-methylcitrate(3-) → (Z)-but-2-ene-1,2,3-tricarboxylate + H2O  (cytosol)
   Genes: BCERE0027_RS10865 or WP_000598123.1

5. 2-Methylisocitrate Dehydratase, EC 4.2.1.99
   (Z)-but-2-ene-1,2,3-tricarboxylate + H2O ⇌ (2S,3R)-3-hydroxybutane-1,2,3-tricarboxylate  (cytosol)
   Genes: BCERE0027_RS16630

6. Phosphate acetyltransferase, EC 2.3.1.8
   phosphate + Propanoyl-CoA → CoA + Propanoyl phosphate  (cytosol)
   Genes: BCERE0027_RS25315 or WP_000067215.1

7. Propionate kinase, EC 2.7.2.1
   ADP + Propanoyl phosphate ⇌ ATP + Propionate  (cytosol)
   Genes: WP_000034574.1 or BCERE0027_RS21440

8. Acetate Coenzyme A Ligase (ADP-Forming), EC 6.2.1.13
   ATP + CoA + Propionate → ADP + phosphate + Propanoyl-CoA  (cytosol)
   Genes: unknown gene and BCERE0027_RS21305

9. S 2 Methyl 3 oxopropanoyl CoA pyruvate carboxyltransferase
   (S)-methylmalonyl-CoA(5-) + Pyruvate ⇌ Oxaloacetate + Propanoyl-CoA  (cytosol)
   Genes: WP_000018855.1 or BCERE0027_RS17685

10. Malonyl CoA pyruvate carboxytransferase
   Malonyl-CoA + Pyruvate ⇌ Acetyl-CoA + Oxaloacetate  (cytosol)
   Genes: BCERE0027_RS17685 or WP_000018855.1

11. Acetoacetyl Coenzyme A:Acetate Coa-Transferase, EC 6.2.1.16
   Acetoacetate + ATP + CoA → Acetoacetyl-CoA + AMP + Diphosphate  (cytosol)
   Genes: (WP_000281991.1 or BCERE0027_RS12485 or BCERE0027_RS05285 or BCERE0027_RS04335 or WP_000414746.1 or BCERE0027_RS22015 or BCERE0027_RS16570 or BCERE0027_RS15635 or WP_001055177.1 or WP_000980118.1) and BCERE0027_RS11685

12. ATP:branched-chain-fatty-acid 1-phosphotransferase
   ATP + H+ + Isobutyrate, 2-Methylpropanoate ⇌ 2-Methylpropanoyl phosphate + ADP  (cytosol)
   Genes: WP_000448040.1 or WP_000692451.1

13. 2-Hydroxybutane-1,2,4-tricarboxylate hydro-lyase
   Homocitrate ⇌ H2O + cis-Homoaconitate (iAF692)  (cytosol)
   Genes: WP_000877685.1

14. 3-Oxopropanoate:NADP+ oxidoreductase (decarboxylating, CoA-acetylating)
   CoA + 3-oxopropanoate + NADP+ ⇌ H+ + Malonyl-CoA + NADPH  (cytosol)
   Genes: WP_000591715.1 or BCERE0027_RS11240 or WP_000414846.1 or BCERE0027_RS18120